glucose and glucose-1-phosphate degradation in an organism or community that the file does not name
Subsystem of Rectum.out.p_ctg.gfa.seq.fa.len.circular.fa.192 (ParkinsonLab/ChickenGIT_modeling), a genome-scale metabolic model of an organism or community that the file does not name. It holds 5 reactions and 2 genes.

reaction | equation | compartment | EC | gene rule | PMID
rxn00704_c0: alpha-D-Glucose 1-phosphate 1,6-phosphomutase | Glucose-1-phosphate <-> D-glucose-6-phosphate | cytosol | 5.4.2.2, 2.7.5.1 | Rectum_out_p_ctg_gfa_seq_fa_len_circular_558043_559362 | -
rxn00778_c0: D-Ribose 1,5-phosphomutase | Ribose 1-phosphate <-> ribose-5-phosphate | cytosol | 5.4.2.7, 2.7.5.6 | Rectum_out_p_ctg_gfa_seq_fa_len_circular_558043_559362 or Rectum_out_p_ctg_gfa_seq_fa_len_circular_656106_654943 | -
rxn02379_c0: alpha-D-Hexose 1-phosphate 1,6-phosphomutase | alpha-D-Hexose 1-phosphate <-> alpha-D-Hexose 6-phosphate | cytosol | 5.4.2.2, 2.7.5.1 | Rectum_out_p_ctg_gfa_seq_fa_len_circular_558043_559362 | -
rxn12204_c0: alpha-D-glucose 1,6-phosphomutase | Glucose-1-phosphate <-> beta-D-Glucose 6-phosphate | cytosol | 5.4.2.2, 2.7.5.1 | Rectum_out_p_ctg_gfa_seq_fa_len_circular_558043_559362 | -
rxn15115_c0: D-Ribose 1,5-phosphomutase | Ribose 1-phosphate <-> alpha-D-Ribose 5-phosphate | cytosol | 5.4.2.7, 2.7.5.6 | Rectum_out_p_ctg_gfa_seq_fa_len_circular_558043_559362 or Rectum_out_p_ctg_gfa_seq_fa_len_circular_656106_654943 | -

Genes: Rectum_out_p_ctg_gfa_seq_fa_len_circular_558043_559362, Rectum_out_p_ctg_gfa_seq_fa_len_circular_656106_654943